S41_minglc_871_04-11-2021 (andreas-wagner-uzh/community-assembly-2022): Cysteine and methionine metabolism
Organism: an organism or community that the file does not name
11 reactions.
The model file names no subsystems; reactions are grouped by the subsystem or pathway that their identifiers have in BiGG, VMH, KEGG or MetaCyc, so a group may be only a fragment of its pathway.

reaction | equation | compartment | EC | gene rule | PMID
R00192: S-Adenosyl-L-homocysteine hydrolase | H2O + S-Adenosyl-homocysteine → Homocysteine + adn | cytosol | - | - | -
R02618: rxn01905 | H2O + NAD + 3sala → NADH + NH3 + H+ + 3-Sulfinopyruvate | cytosol | - | - | -
R00782: L-Cysteine L-homocysteine-lyase (deaminating) | H2O + L-Cysteine ⇌ NH3 + Pyruvate + H2S | cytosol | - | - | -
R01288: O-Succinyl-L-homoserine succinate-lyase (adding cysteine) | H2S + O-Succinyl-L-homoserine → Succinate + Homocysteine | cytosol | - | - | -
R07396: 2-keto-4-methylthiobutyrate transamination | L-Glutamate + 4-methylthio 2-oxobutyrate → 2-Oxoglutarate + L-Methionine | cytosol | - | - | -
R00654: L-Methionine methanethiol-lyase (deaminating) | H2O + L-Methionine → NH3 + 2-Oxobutyrate + MTTL | cytosol | - | - | -
R00892: NADH:L-cystine oxidoreductase | NAD + 2 L-Cysteine ⇌ NADH + H+ + L-Cystine | cytosol | - | - | -
R01776: Acetyl-CoA:L-homoserine O-acetyltransferase | Acetyl-CoA + hom-L → CoA + O-Acetyl-L-homoserine | cytosol | - | - | -
R00999: O-Succinyl-L-homoserine succinate-lyase (adding cysteine) | H2O + O-Succinyl-L-homoserine → NH3 + Succinate + 2-Oxobutyrate | cytosol | - | - | -
R00901: L-Cysteine hydrogen-sulfide-lyase (adding sulfite) | Sulfite + L-Cysteine → H2S + L-Cysteate | cytosol | - | - | -
R07634: L-cysteate bisulfite-lyase (deaminating) | H2O + L-Cysteate → NH3 + Pyruvate + H+ + Sulfite | cytosol | - | - | -